Pathway: Sulfur metabolism - Treponema paraluiscuniculi L2
KEGG pathway tpaa00920
Organism: Treponema paraluiscuniculi L2 (Prokaryotes > Bacteria > Spirochaetota > Treponema)
Projected from a reference pathway through KEGG orthologs, so not all of it need apply to this organism.
Only part of this genome's gene assignments is listed here.
Class: Metabolism > Energy metabolism

[Reactions]
3'-Phosphoadenylyl sulfate => Adenylyl sulfate. 3'-Phosphoadenylyl sulfate + H2O <=> Adenylyl sulfate + Orthophosphate (R00508, EC 3.1.3.7). Catalysed by bifunctional oligoribonuclease and PAP phosphatase NrnA: TPLL2_0436.
